blankName (JBiaggi/GECKO): Reactions with no subsystem (part 3 of 3)
Organism: Yarrowia lipolytica CLIB122
1000 reactions and 894 genes.

681. usage_prot_Q6CBM6
   => prot_Q6CBM6  (cytoplasm)
   Genes: YALI0C17237g

682. usage_prot_Q6CBM9
   prot_pool => prot_Q6CBM9  (cytoplasm)
   Genes: YALI0C17105g

683. usage_prot_Q6CBN4
   => prot_Q6CBN4  (cytoplasm)
   Genes: YALI0C16995g

684. usage_prot_Q6CBN8
   prot_pool => prot_Q6CBN8  (cytoplasm)
   Genes: YALI0C16907g

685. usage_prot_Q6CBP5
   => prot_Q6CBP5  (cytoplasm)
   Genes: YALI0C16753g

686. usage_prot_Q6CBQ5
   prot_pool => prot_Q6CBQ5  (cytoplasm)
   Genes: YALI0C16522g

687. usage_prot_Q6CBQ9
   => prot_Q6CBQ9  (cytoplasm)
   Genes: YALI0C16434g

688. usage_prot_Q6CBT1
   => prot_Q6CBT1  (cytoplasm)
   Genes: YALI0C15807g

689. usage_prot_Q6CBT9
   => prot_Q6CBT9  (cytoplasm)
   Genes: YALI0C15554g

690. usage_prot_Q6CBU1
   => prot_Q6CBU1  (cytoplasm)
   Genes: YALI0C15488g

691. usage_prot_Q6CBV3
   => prot_Q6CBV3  (cytoplasm)
   Genes: YALI0C15224g

692. usage_prot_Q6CBW8
   => prot_Q6CBW8  (cytoplasm)
   Genes: YALI0C14806g

693. usage_prot_Q6CBY1
   => prot_Q6CBY1  (cytoplasm)
   Genes: YALI0C14520g

694. usage_prot_Q6CBY2
   => prot_Q6CBY2  (cytoplasm)
   Genes: YALI0C14498g

695. usage_prot_Q6CBY8
   prot_pool => prot_Q6CBY8  (cytoplasm)
   Genes: YALI0C14344g

696. usage_prot_Q6CBZ2
   => prot_Q6CBZ2  (cytoplasm)
   Genes: YALI0C14190g

697. usage_prot_Q6CBZ7
   => prot_Q6CBZ7  (cytoplasm)
   Genes: YALI0C14036g

698. usage_prot_Q6CC13
   prot_pool => prot_Q6CC13  (cytoplasm)
   Genes: YALI0C13574g

699. usage_prot_Q6CC16
   => prot_Q6CC16  (cytoplasm)
   Genes: YALI0C13508g

700. usage_prot_Q6CC22
   prot_pool => prot_Q6CC22  (cytoplasm)
   Genes: YALI0C13354g

701. usage_prot_Q6CC28
   => prot_Q6CC28  (cytoplasm)
   Genes: YALI0C13090g

702. usage_prot_Q6CC38
   prot_pool => prot_Q6CC38  (cytoplasm)
   Genes: YALI0C12771g

703. usage_prot_Q6CC39
   => prot_Q6CC39  (cytoplasm)
   Genes: YALI0C12749g

704. usage_prot_Q6CC60
   prot_pool => prot_Q6CC60  (cytoplasm)
   Genes: YALI0C12210g

705. usage_prot_Q6CC66
   => prot_Q6CC66  (cytoplasm)
   Genes: YALI0C12056g

706. usage_prot_Q6CC71
   prot_pool => prot_Q6CC71  (cytoplasm)
   Genes: YALI0C11880g

707. usage_prot_Q6CC75
   => prot_Q6CC75  (cytoplasm)
   Genes: YALI0C11803g

708. usage_prot_Q6CC91
   => prot_Q6CC91  (cytoplasm)
   Genes: YALI0C11407g

709. usage_prot_Q6CC93
   => prot_Q6CC93  (cytoplasm)
   Genes: YALI0C11363g

710. usage_prot_Q6CCA9
   prot_pool => prot_Q6CCA9  (cytoplasm)
   Genes: YALI0C10989g

711. usage_prot_Q6CCB3
   => prot_Q6CCB3  (cytoplasm)
   Genes: YALI0C10901g

712. usage_prot_Q6CCB9
   => prot_Q6CCB9  (cytoplasm)
   Genes: YALI0C10780g

713. usage_prot_Q6CCC4
   prot_pool => prot_Q6CCC4  (cytoplasm)
   Genes: YALI0C10670g

714. usage_prot_Q6CCF3
   prot_pool => prot_Q6CCF3  (cytoplasm)
   Genes: YALI0C09889g

715. usage_prot_Q6CCG2
   => prot_Q6CCG2  (cytoplasm)
   Genes: YALI0C09636g

716. usage_prot_Q6CCI5
   prot_pool => prot_Q6CCI5  (cytoplasm)
   Genes: YALI0C09119g

717. usage_prot_Q6CCJ1
   prot_pool => prot_Q6CCJ1  (cytoplasm)
   Genes: YALI0C08943g

718. usage_prot_Q6CCJ7
   => prot_Q6CCJ7  (cytoplasm)
   Genes: YALI0C08811g

719. usage_prot_Q6CCK8
   prot_pool => prot_Q6CCK8  (cytoplasm)
   Genes: YALI0C08569g

720. usage_prot_Q6CCN0
   prot_pool => prot_Q6CCN0  (cytoplasm)
   Genes: YALI0C08074g

721. usage_prot_Q6CCP4
   prot_pool => prot_Q6CCP4  (cytoplasm)
   Genes: YALI0C07722g

722. usage_prot_Q6CCP6
   => prot_Q6CCP6  (cytoplasm)
   Genes: YALI0C07678g

723. usage_prot_Q6CCQ8
   => prot_Q6CCQ8  (cytoplasm)
   Genes: YALI0C07414g

724. usage_prot_Q6CCR8
   => prot_Q6CCR8  (cytoplasm)
   Genes: YALI0C07128g

725. usage_prot_Q6CCS2
   prot_pool => prot_Q6CCS2  (cytoplasm)
   Genes: YALI0C06996g

726. usage_prot_Q6CCS4
   => prot_Q6CCS4  (cytoplasm)
   Genes: YALI0C06952g

727. usage_prot_Q6CCS5
   => prot_Q6CCS5  (cytoplasm)
   Genes: YALI0C06930g

728. thiamin diphosphatase (1032)
   2 H2O [extracellular] + TDP [extracellular] + 1.29201 prot_Q6CCS5 [cytoplasm] => 2 phosphate [extracellular] + H+_p+1 [extracellular] + thiamine [extracellular]
   Genes: YALI0C06930g

729. usage_prot_Q6CCT2
   => prot_Q6CCT2  (cytoplasm)
   Genes: YALI0C06776g

730. usage_prot_Q6CCU3
   => prot_Q6CCU3  (cytoplasm)
   Genes: YALI0C06490g

731. usage_prot_Q6CCU5
   => prot_Q6CCU5  (cytoplasm)
   Genes: YALI0C06446g

732. usage_prot_Q6CCU6
   => prot_Q6CCU6  (cytoplasm)
   Genes: YALI0C06424g

733. usage_prot_Q6CCU7
   => prot_Q6CCU7  (cytoplasm)
   Genes: YALI0C06369g

734. usage_prot_Q6CCV0
   => prot_Q6CCV0  (cytoplasm)
   Genes: YALI0C06303g

735. usage_prot_Q6CCV1
   => prot_Q6CCV1  (cytoplasm)
   Genes: YALI0C06281g

736. usage_prot_Q6CCV6
   => prot_Q6CCV6  (cytoplasm)
   Genes: YALI0C06171g

737. usage_prot_Q6CCW0
   => prot_Q6CCW0  (cytoplasm)
   Genes: YALI0C06083g

738. usage_prot_Q6CCW6
   => prot_Q6CCW6  (cytoplasm)
   Genes: YALI0C05951g

739. fatty-acid--CoA ligase (octadecadienoate), ER membrane (yli0010)
   ATP [endoplasmic reticulum membrane] + linoleate [endoplasmic reticulum membrane] + CoA [endoplasmic reticulum membrane] + 6.13883 prot_Q6CCW6 [cytoplasm] => AMP [endoplasmic reticulum membrane] + linoleoyl-CoA [endoplasmic reticulum membrane] + diphosphate [endoplasmic reticulum membrane]
   Genes: YALI0C05951g

740. usage_prot_Q6CCX5
   => prot_Q6CCX5  (cytoplasm)
   Genes: YALI0C05753g

741. usage_prot_Q6CCX7
   prot_pool => prot_Q6CCX7  (cytoplasm)
   Genes: YALI0C05709g

742. usage_prot_Q6CCY8
   => prot_Q6CCY8  (cytoplasm)
   Genes: YALI0C05467g

743. usage_prot_Q6CCZ6
   => prot_Q6CCZ6  (cytoplasm)
   Genes: YALI0C05258g

744. usage_prot_Q6CD11
   prot_pool => prot_Q6CD11  (cytoplasm)
   Genes: YALI0C04730g

745. usage_prot_Q6CD18
   prot_pool => prot_Q6CD18  (cytoplasm)
   Genes: YALI0C04499g

746. usage_prot_Q6CD19
   prot_pool => prot_Q6CD19  (cytoplasm)
   Genes: YALI0C04477g

747. usage_prot_Q6CD21
   => prot_Q6CD21  (cytoplasm)
   Genes: YALI0C04433g

748. usage_prot_Q6CD33
   prot_pool => prot_Q6CD33  (cytoplasm)
   Genes: YALI0C04180g

749. usage_prot_Q6CD37
   => prot_Q6CD37  (cytoplasm)
   Genes: YALI0C04092g

750. usage_prot_Q6CD53
   => prot_Q6CD53  (cytoplasm)
   Genes: YALI0C03674g

751. usage_prot_Q6CD74
   => prot_Q6CD74  (cytoplasm)
   Genes: YALI0C03179g

752. usage_prot_Q6CD79
   => prot_Q6CD79  (cytoplasm)
   Genes: YALI0C03025g

753. usage_prot_Q6CD80
   => prot_Q6CD80  (cytoplasm)
   Genes: YALI0C03003g

754. usage_prot_Q6CD90
   prot_pool => prot_Q6CD90  (cytoplasm)
   Genes: YALI0C02783g

755. usage_prot_Q6CDA3
   => prot_Q6CDA3  (cytoplasm)
   Genes: YALI0C02431g

756. usage_prot_Q6CDC5
   => prot_Q6CDC5  (cytoplasm)
   Genes: YALI0C01716g

757. usage_prot_Q6CDD3
   prot_pool => prot_Q6CDD3  (cytoplasm)
   Genes: YALI0C01411g

758. usage_prot_Q6CDE7
   => prot_Q6CDE7  (cytoplasm)
   Genes: YALI0C01111g

759. usage_prot_Q6CDF9
   prot_pool => prot_Q6CDF9  (cytoplasm)
   Genes: YALI0C00847g

760. usage_prot_Q6CDG3
   => prot_Q6CDG3  (cytoplasm)
   Genes: YALI0C00759g

761. usage_prot_Q6CDG9
   prot_pool => prot_Q6CDG9  (cytoplasm)
   Genes: YALI0C00627g

762. usage_prot_Q6CDH6
   => prot_Q6CDH6  (cytoplasm)
   Genes: YALI0C00451g

763. usage_prot_Q6CDI5
   => prot_Q6CDI5  (cytoplasm)
   Genes: YALI0C00253g

764. usage_prot_Q6CDI7
   => prot_Q6CDI7  (cytoplasm)
   Genes: YALI0C00209g

765. usage_prot_Q6CDJ6
   => prot_Q6CDJ6  (cytoplasm)
   Genes: YALI0B23430g

766. polyamine oxidase (929)
   oxygen + H2O + N(1)-acetylspermidine + 0.659279 prot_Q6CDJ6 => 3-aminopropanal + hydrogen peroxide + N-acetylputrescine  (cytoplasm)
   Genes: YALI0B23430g

767. poylamine oxidase (936)
   oxygen + H2O + N(1)-acetylspermine + 0.592595 prot_Q6CDJ6 => 3-aminopropanal + hydrogen peroxide + N(1)-acetylspermidine  (cytoplasm)
   Genes: YALI0B23430g

768. poylamine oxidase (937)
   oxygen + H2O + spermine + 0.337806 prot_Q6CDJ6 => 3-aminopropanal + hydrogen peroxide + spermidine  (cytoplasm)
   Genes: YALI0B23430g

769. spermidine acetyltransferase (2050)
   spermidine + acetyl-CoA + 0.834667 prot_standard => H+_p+1 + CoA + N(1)-acetylspermidine  (cytoplasm)

770. usage_prot_Q6CDK2
   prot_pool => prot_Q6CDK2  (cytoplasm)
   Genes: YALI0B23298g

771. usage_prot_Q6CDK7
   => prot_Q6CDK7  (cytoplasm)
   Genes: YALI0B23188g

772. usage_prot_Q6CDL9
   => prot_Q6CDL9  (cytoplasm)
   Genes: YALI0B22924g

773. usage_prot_Q6CDM0
   => prot_Q6CDM0  (cytoplasm)
   Genes: YALI0B22902g

774. usage_prot_Q6CDN0
   => prot_Q6CDN0  (cytoplasm)
   Genes: YALI0B22682g

775. usage_prot_Q6CDN6
   prot_pool => prot_Q6CDN6  (cytoplasm)
   Genes: YALI0B22550g

776. usage_prot_Q6CDN8
   => prot_Q6CDN8  (cytoplasm)
   Genes: YALI0B22506g

777. usage_prot_Q6CDQ7
   => prot_Q6CDQ7  (cytoplasm)
   Genes: YALI0B22066g

778. usage_prot_Q6CDR5
   => prot_Q6CDR5  (cytoplasm)
   Genes: YALI0B21846g

779. usage_prot_Q6CDR7
   prot_pool => prot_Q6CDR7  (cytoplasm)
   Genes: YALI0B21780g

780. usage_prot_Q6CDT1
   => prot_Q6CDT1  (cytoplasm)
   Genes: YALI0B21428g

781. usage_prot_Q6CDU0
   => prot_Q6CDU0  (cytoplasm)
   Genes: YALI0B21230g

782. usage_prot_Q6CDU4
   prot_pool => prot_Q6CDU4  (cytoplasm)
   Genes: YALI0B21142g

783. usage_prot_Q6CDX6
   => prot_Q6CDX6  (cytoplasm)
   Genes: YALI0B20438g

784. usage_prot_Q6CDY7
   prot_pool => prot_Q6CDY7  (cytoplasm)
   Genes: YALI0B20196g

785. usage_prot_Q6CDZ1
   => prot_Q6CDZ1  (cytoplasm)
   Genes: YALI0B20064g

786. usage_prot_Q6CDZ3
   => prot_Q6CDZ3  (cytoplasm)
   Genes: YALI0B20020g

787. usage_prot_Q6CDZ4
   => prot_Q6CDZ4  (cytoplasm)
   Genes: YALI0B19998g

788. usage_prot_Q6CDZ5
   prot_pool => prot_Q6CDZ5  (cytoplasm)
   Genes: YALI0B19976g

789. usage_prot_Q6CE01
   => prot_Q6CE01  (cytoplasm)
   Genes: YALI0B19800g

790. usage_prot_Q6CE13
   => prot_Q6CE13  (cytoplasm)
   Genes: YALI0B19492g

791. usage_prot_Q6CE16
   => prot_Q6CE16  (cytoplasm)
   Genes: YALI0B19382g

792. usage_prot_Q6CE17
   => prot_Q6CE17  (cytoplasm)
   Genes: YALI0B19360g

793. usage_prot_Q6CE18
   prot_pool => prot_Q6CE18  (cytoplasm)
   Genes: YALI0B19338g

794. usage_prot_Q6CE35
   => prot_Q6CE35  (cytoplasm)
   Genes: YALI0B18898g

795. usage_prot_Q6CE40
   => prot_Q6CE40  (cytoplasm)
   Genes: YALI0B18759g

796. usage_prot_Q6CE59
   => prot_Q6CE59  (cytoplasm)
   Genes: YALI0B18348g

797. usage_prot_Q6CE74
   => prot_Q6CE74  (cytoplasm)
   Genes: YALI0B17996g

798. usage_prot_Q6CE75
   => prot_Q6CE75  (cytoplasm)
   Genes: YALI0B17930g

799. usage_prot_Q6CE78
   prot_pool => prot_Q6CE78  (cytoplasm)
   Genes: YALI0B17864g

800. usage_prot_Q6CE82
   prot_pool => prot_Q6CE82  (cytoplasm)
   Genes: YALI0B17776g

801. usage_prot_Q6CE86
   => prot_Q6CE86  (cytoplasm)
   Genes: YALI0B17688g

802. usage_prot_Q6CE87
   => prot_Q6CE87  (cytoplasm)
   Genes: YALI0B17666g

803. usage_prot_Q6CE88
   prot_pool => prot_Q6CE88  (cytoplasm)
   Genes: YALI0B17644g

804. usage_prot_Q6CE97
   => prot_Q6CE97  (cytoplasm)
   Genes: YALI0B17402g

805. usage_prot_Q6CEA0
   prot_pool => prot_Q6CEA0  (cytoplasm)
   Genes: YALI0B17336g

806. usage_prot_Q6CEA6
   prot_pool => prot_Q6CEA6  (cytoplasm)
   Genes: YALI0B17204g

807. usage_prot_Q6CEA9
   prot_pool => prot_Q6CEA9  (cytoplasm)
   Genes: YALI0B17138g

808. usage_prot_Q6CED5
   prot_pool => prot_Q6CED5  (cytoplasm)
   Genes: YALI0B16522g

809. usage_prot_Q6CEE1
   => prot_Q6CEE1  (cytoplasm)
   Genes: YALI0B16390g

810. usage_prot_Q6CEE3
   prot_pool => prot_Q6CEE3  (cytoplasm)
   Genes: YALI0B16324g

811. usage_prot_Q6CEE8
   prot_pool => prot_Q6CEE8  (cytoplasm)
   Genes: YALI0B16214g

812. usage_prot_Q6CEE9
   prot_pool => prot_Q6CEE9  (cytoplasm)
   Genes: YALI0B16192g

813. usage_prot_Q6CEF2
   => prot_Q6CEF2  (cytoplasm)
   Genes: YALI0B16126g

814. usage_prot_Q6CEF3
   => prot_Q6CEF3  (cytoplasm)
   Genes: YALI0B16104g

815. usage_prot_Q6CEF6
   => prot_Q6CEF6  (cytoplasm)
   Genes: YALI0B16038g

816. usage_prot_Q6CEG2
   => prot_Q6CEG2  (cytoplasm)
   Genes: YALI0B15884g

817. usage_prot_Q6CEH1
   => prot_Q6CEH1  (cytoplasm)
   Genes: YALI0B15664g

818. usage_prot_Q6CEH4
   => prot_Q6CEH4  (cytoplasm)
   Genes: YALI0B15598g

819. usage_prot_Q6CEI8
   => prot_Q6CEI8  (cytoplasm)
   Genes: YALI0B15304g

820. usage_prot_Q6CEJ7
   => prot_Q6CEJ7  (cytoplasm)
   Genes: YALI0B15125g

821. usage_prot_Q6CEK6
   => prot_Q6CEK6  (cytoplasm)
   Genes: YALI0B14927g

822. usage_prot_Q6CEL0
   => prot_Q6CEL0  (cytoplasm)
   Genes: YALI0B14839g

823. usage_prot_Q6CEL5
   prot_pool => prot_Q6CEL5  (cytoplasm)
   Genes: YALI0B14729g

824. usage_prot_Q6CEM0
   => prot_Q6CEM0  (cytoplasm)
   Genes: YALI0B14619g

825. usage_prot_Q6CEM4
   prot_pool => prot_Q6CEM4  (cytoplasm)
   Genes: YALI0B14531g

826. DGPP phosphatase (3232g)
   H2O [Golgi membrane] + 1,2-diacylglycerol 3-diphosphate [Golgi membrane] + 0.00230084 prot_Q6CEM4 [cytoplasm] => phosphate [Golgi membrane] + phosphatidate [Golgi membrane] + H+_p+1 [Golgi membrane]
   Genes: YALI0B14531g

827. PA kinase, Golgi membrane (3332g)
   ATP [Golgi membrane] + phosphatidate [Golgi membrane] + 0.834667 prot_standard [cytoplasm] => ADP [Golgi membrane] + 1,2-diacylglycerol 3-diphosphate [Golgi membrane]

828. PA kinase, Golgi membrane (reversible) (3332g_REV)
   ADP [Golgi membrane] + 1,2-diacylglycerol 3-diphosphate [Golgi membrane] + 0.834667 prot_standard [cytoplasm] => ATP [Golgi membrane] + phosphatidate [Golgi membrane]

829. lysoPA phosphatase, vacuolar membrane (3244g)
   H2O [vacuolar membrane] + 1-acyl-sn-glycerol 3-phosphate [vacuolar membrane] + 0.00230084 prot_Q6CEM4 [cytoplasm] => phosphate [vacuolar membrane] + 1-monoglyceride [vacuolar membrane]
   Genes: YALI0B14531g

830. lysoPA phosphatase, Golgi membrane (3248g)
   H2O [Golgi membrane] + 1-acyl-sn-glycerol 3-phosphate [Golgi membrane] + 0.00230084 prot_Q6CEM4 [cytoplasm] => phosphate [Golgi membrane] + 1-monoglyceride [Golgi membrane]
   Genes: YALI0B14531g

831. usage_prot_Q6CEM5
   => prot_Q6CEM5  (cytoplasm)
   Genes: YALI0B14509g

832. usage_prot_Q6CEM7
   => prot_Q6CEM7  (cytoplasm)
   Genes: YALI0B14465g

833. usage_prot_Q6CEN0
   => prot_Q6CEN0  (cytoplasm)
   Genes: YALI0B14399g

834. usage_prot_Q6CEN5
   => prot_Q6CEN5  (cytoplasm)
   Genes: YALI0B14289g

835. usage_prot_Q6CEP8
   => prot_Q6CEP8  (cytoplasm)
   Genes: YALI0B14014g

836. usage_prot_Q6CEQ0
   => prot_Q6CEQ0  (cytoplasm)
   Genes: YALI0B13970g

837. glycerol-3-phosphate dehydrogenase (FAD) (G3PD), EC 1.1.5.3, 1.1.99.5
   FAD + glycerol 3-phosphate + 0.563839 prot_Q6CEQ0 => FADH2 + dihydroxyacetone phosphate  (cytoplasm)
   Genes: YALI0B13970g

838. usage_prot_Q6CEQ8
   => prot_Q6CEQ8  (cytoplasm)
   Genes: YALI0B13794g

839. usage_prot_Q6CES1
   => prot_Q6CES1  (cytoplasm)
   Genes: YALI0B13464g

840. usage_prot_Q6CES3
   => prot_Q6CES3  (cytoplasm)
   Genes: YALI0B13420g

841. usage_prot_Q6CES4
   => prot_Q6CES4  (cytoplasm)
   Genes: YALI0B13398g

842. usage_prot_Q6CET9
   prot_pool => prot_Q6CET9  (cytoplasm)
   Genes: YALI0B12980g

843. usage_prot_Q6CEX7
   => prot_Q6CEX7  (cytoplasm)
   Genes: YALI0B12078g

844. usage_prot_Q6CF09
   prot_pool => prot_Q6CF09  (cytoplasm)
   Genes: YALI0B11286g

845. usage_prot_Q6CF18
   => prot_Q6CF18  (cytoplasm)
   Genes: YALI0B11044g

846. usage_prot_Q6CF30
   => prot_Q6CF30  (cytoplasm)
   Genes: YALI0B10736g

847. usage_prot_Q6CF43
   => prot_Q6CF43  (cytoplasm)
   Genes: YALI0B10406g

848. usage_prot_Q6CF46
   => prot_Q6CF46  (cytoplasm)
   Genes: YALI0B10340g

849. usage_prot_Q6CF67
   => prot_Q6CF67  (cytoplasm)
   Genes: YALI0B09845g

850. usage_prot_Q6CF74
   => prot_Q6CF74  (cytoplasm)
   Genes: YALI0B09647g

851. usage_prot_Q6CF75
   => prot_Q6CF75  (cytoplasm)
   Genes: YALI0B09625g

852. usage_prot_Q6CF79
   => prot_Q6CF79  (cytoplasm)
   Genes: YALI0B09537g

853. usage_prot_Q6CF99
   => prot_Q6CF99  (cytoplasm)
   Genes: YALI0B08965g

854. usage_prot_Q6CFA0
   => prot_Q6CFA0  (cytoplasm)
   Genes: YALI0B08943g

855. usage_prot_Q6CFB6
   => prot_Q6CFB6  (cytoplasm)
   Genes: YALI0B08536g

856. usage_prot_Q6CFC0
   prot_pool => prot_Q6CFC0  (cytoplasm)
   Genes: YALI0B08448g

857. usage_prot_Q6CFC2
   prot_pool => prot_Q6CFC2  (cytoplasm)
   Genes: YALI0B08404g

858. usage_prot_Q6CFD2
   => prot_Q6CFD2  (cytoplasm)
   Genes: YALI0B08184g

859. usage_prot_Q6CFD3
   => prot_Q6CFD3  (cytoplasm)
   Genes: YALI0B08140g

860. usage_prot_Q6CFF6
   => prot_Q6CFF6  (cytoplasm)
   Genes: YALI0B07447g

861. usage_prot_Q6CFG7
   prot_pool => prot_Q6CFG7  (cytoplasm)
   Genes: YALI0B07117g

862. usage_prot_Q6CFH4
   => prot_Q6CFH4  (cytoplasm)
   Genes: YALI0B06941g

863. usage_prot_Q6CFH9
   => prot_Q6CFH9  (cytoplasm)
   Genes: YALI0B06831g

864. usage_prot_Q6CFJ6
   prot_pool => prot_Q6CFJ6  (cytoplasm)
   Genes: YALI0B06391g

865. usage_prot_Q6CFK9
   => prot_Q6CFK9  (cytoplasm)
   Genes: YALI0B06006g

866. usage_prot_Q6CFL2
   => prot_Q6CFL2  (cytoplasm)
   Genes: YALI0B05918g

867. usage_prot_Q6CFN6
   => prot_Q6CFN6  (cytoplasm)
   Genes: YALI0B05368g

868. usage_prot_Q6CFP4
   => prot_Q6CFP4  (cytoplasm)
   Genes: YALI0B05126g

869. usage_prot_Q6CFS3
   => prot_Q6CFS3  (cytoplasm)
   Genes: YALI0B04312g

870. usage_prot_Q6CFS8
   => prot_Q6CFS8  (cytoplasm)
   Genes: YALI0B04202g

871. usage_prot_Q6CFS9
   => prot_Q6CFS9  (cytoplasm)
   Genes: YALI0B04180g

872. usage_prot_Q6CFT7
   => prot_Q6CFT7  (cytoplasm)
   Genes: YALI0B03982g

873. usage_prot_Q6CFU6
   => prot_Q6CFU6  (cytoplasm)
   Genes: YALI0B03630g

874. ribonucleotide reductase (975_EXP_3)
   ADP [nucleus] + TRX1 [nucleus] + 3.03266 prot_Q6CFU6 [cytoplasm] => H2O [nucleus] + dADP [nucleus] + TRX1-disulphide [nucleus]
   Genes: YALI0B03630g

875. ribonucleotide reductase (977_EXP_3)
   TRX1 [nucleus] + CDP [nucleus] + 0.994078 prot_Q6CFU6 [cytoplasm] => H2O [nucleus] + TRX1-disulphide [nucleus] + dCDP [nucleus]
   Genes: YALI0B03630g

876. ribonucleotide reductase (979_EXP_3)
   TRX1 [nucleus] + GDP [nucleus] + 25.922 prot_Q6CFU6 [cytoplasm] => H2O [nucleus] + TRX1-disulphide [nucleus] + dGDP [nucleus]
   Genes: YALI0B03630g

877. usage_prot_Q6CFU7
   => prot_Q6CFU7  (cytoplasm)
   Genes: YALI0B03564g

878. usage_prot_Q6CFV5
   => prot_Q6CFV5  (cytoplasm)
   Genes: YALI0B03344g

879. usage_prot_Q6CFX1
   prot_pool => prot_Q6CFX1  (cytoplasm)
   Genes: YALI0B02852g

880. usage_prot_Q6CFX7
   => prot_Q6CFX7  (cytoplasm)
   Genes: YALI0B02728g

881. usage_prot_Q6CFY4
   => prot_Q6CFY4  (cytoplasm)
   Genes: YALI0B02544g

882. usage_prot_Q6CFY9
   => prot_Q6CFY9  (cytoplasm)
   Genes: YALI0B02376g

883. usage_prot_Q6CFZ5
   prot_pool => prot_Q6CFZ5  (cytoplasm)
   Genes: YALI0B02222g

884. usage_prot_Q6CFZ7
   => prot_Q6CFZ7  (cytoplasm)
   Genes: YALI0B02178g

885. usage_prot_Q6CG11
   prot_pool => prot_Q6CG11  (cytoplasm)
   Genes: YALI0B01826g

886. usage_prot_Q6CG17
   prot_pool => prot_Q6CG17  (cytoplasm)
   Genes: YALI0B01672g

887. usage_prot_Q6CG23
   => prot_Q6CG23  (cytoplasm)
   Genes: YALI0B01540g

888. usage_prot_Q6CG29
   => prot_Q6CG29  (cytoplasm)
   Genes: YALI0B01364g

889. usage_prot_Q6CG30
   prot_pool => prot_Q6CG30  (cytoplasm)
   Genes: YALI0B01342g

890. usage_prot_Q6CG51
   prot_pool => prot_Q6CG51  (cytoplasm)
   Genes: YALI0B00836g

891. usage_prot_Q6CG56
   => prot_Q6CG56  (cytoplasm)
   Genes: YALI0B00726g

892. usage_prot_Q6CG57
   => prot_Q6CG57  (cytoplasm)
   Genes: YALI0B00704g

893. usage_prot_Q6CG63
   => prot_Q6CG63  (cytoplasm)
   Genes: YALI0B00572g

894. usage_prot_Q6CG69
   prot_pool => prot_Q6CG69  (cytoplasm)
   Genes: YALI0B00396g

895. usage_prot_Q6CG74
   => prot_Q6CG74  (cytoplasm)
   Genes: YALI0B00220g

896. usage_prot_Q6CG81
   => prot_Q6CG81  (cytoplasm)
   Genes: YALI0A21417g

897. usage_prot_Q6CG86
   => prot_Q6CG86  (cytoplasm)
   Genes: YALI0A21307g

898. usage_prot_Q6CG88
   => prot_Q6CG88  (cytoplasm)
   Genes: YALI0A21263g

899. usage_prot_Q6CG92
   prot_pool => prot_Q6CG92  (cytoplasm)
   Genes: YALI0A21153g

900. usage_prot_Q6CGA3
   prot_pool => prot_Q6CGA3  (cytoplasm)
   Genes: YALI0A20922g

901. usage_prot_Q6CGE0
   => prot_Q6CGE0  (cytoplasm)
   Genes: YALI0A20108g

902. NAD synthase (769)
   ATP [nucleus] + H2O [nucleus] + deamido-NAD(+) [nucleus] + L-glutamine [nucleus] + 3.43316 prot_Q6CGE0 [cytoplasm] => AMP [nucleus] + diphosphate [nucleus] + H+_p+1 [nucleus] + NAD [nucleus] + L-glutamate [nucleus]
   Genes: YALI0A20108g

903. usage_prot_Q6CGG5
   prot_pool => prot_Q6CGG5  (cytoplasm)
   Genes: YALI0A19558g

904. usage_prot_Q6CGH6
   => prot_Q6CGH6  (cytoplasm)
   Genes: YALI0A19228g

905. usage_prot_Q6CGH7
   => prot_Q6CGH7  (cytoplasm)
   Genes: YALI0A19206g

906. usage_prot_Q6CGI2
   prot_pool => prot_Q6CGI2  (cytoplasm)
   Genes: YALI0A19096g

907. usage_prot_Q6CGI3
   => prot_Q6CGI3  (cytoplasm)
   Genes: YALI0A19074g

908. usage_prot_Q6CGJ0
   prot_pool => prot_Q6CGJ0  (cytoplasm)
   Genes: YALI0A18920g

909. usage_prot_Q6CGM1
   => prot_Q6CGM1  (cytoplasm)
   Genes: YALI0A18183g

910. usage_prot_Q6CGM4
   => prot_Q6CGM4  (cytoplasm)
   Genes: YALI0A18062g

911. usage_prot_Q6CGP4
   prot_pool => prot_Q6CGP4  (cytoplasm)
   Genes: YALI0A17534g

912. usage_prot_Q6CGP7
   => prot_Q6CGP7  (cytoplasm)
   Genes: YALI0A17468g

913. usage_prot_Q6CGR6
   prot_pool => prot_Q6CGR6  (cytoplasm)
   Genes: YALI0A16863g

914. usage_prot_Q6CGS4
   => prot_Q6CGS4  (cytoplasm)
   Genes: YALI0A16698g

915. usage_prot_Q6CGT5
   => prot_Q6CGT5  (cytoplasm)
   Genes: YALI0A16379g

916. usage_prot_Q6CGV1
   => prot_Q6CGV1  (cytoplasm)
   Genes: YALI0A15972g

917. usage_prot_Q6CGV2
   => prot_Q6CGV2  (cytoplasm)
   Genes: YALI0A15950g

918. usage_prot_Q6CGV3
   => prot_Q6CGV3  (cytoplasm)
   Genes: YALI0A15906g

919. usage_prot_Q6CGW3
   => prot_Q6CGW3  (cytoplasm)
   Genes: YALI0A15576g

920. usage_prot_Q6CGX5
   prot_pool => prot_Q6CGX5  (cytoplasm)
   Genes: YALI0A15147g

921. usage_prot_Q6CGX6
   prot_pool => prot_Q6CGX6  (cytoplasm)
   Genes: YALI0A15125g

922. usage_prot_Q6CGY9
   => prot_Q6CGY9  (cytoplasm)
   Genes: YALI0A14806g

923. usage_prot_Q6CGZ0
   => prot_Q6CGZ0  (cytoplasm)
   Genes: YALI0A14784g

924. usage_prot_Q6CH03
   => prot_Q6CH03  (cytoplasm)
   Genes: YALI0A14498g

925. usage_prot_Q6CH11
   prot_pool => prot_Q6CH11  (cytoplasm)
   Genes: YALI0A14212g

926. usage_prot_Q6CH12
   prot_pool => prot_Q6CH12  (cytoplasm)
   Genes: YALI0A14157g

927. usage_prot_Q6CH25
   => prot_Q6CH25  (cytoplasm)
   Genes: YALI0A13387g

928. usage_prot_Q6CH50
   prot_pool => prot_Q6CH50  (cytoplasm)
   Genes: YALI0A12353g

929. usage_prot_Q6CH62
   prot_pool => prot_Q6CH62  (cytoplasm)
   Genes: YALI0A12045g

930. usage_prot_Q6CH77
   prot_pool => prot_Q6CH77  (cytoplasm)
   Genes: YALI0A11605g

931. usage_prot_Q6CH91
   => prot_Q6CH91  (cytoplasm)
   Genes: YALI0A11143g

932. usage_prot_Q6CHC2
   => prot_Q6CHC2  (cytoplasm)
   Genes: YALI0A10310g

933. usage_prot_Q6CHD4
   => prot_Q6CHD4  (cytoplasm)
   Genes: YALI0A10032g

934. usage_prot_Q6CHD8
   => prot_Q6CHD8  (cytoplasm)
   Genes: YALI0A09900g

935. usage_prot_Q6CHE0
   => prot_Q6CHE0  (cytoplasm)
   Genes: YALI0A09856g

936. usage_prot_Q6CHE9
   => prot_Q6CHE9  (cytoplasm)
   Genes: YALI0A09636g

937. usage_prot_Q6CHF9
   => prot_Q6CHF9  (cytoplasm)
   Genes: YALI0A09427g

938. usage_prot_Q6CHH7
   => prot_Q6CHH7  (cytoplasm)
   Genes: YALI0A08734g

939. usage_prot_Q6CHH8
   => prot_Q6CHH8  (cytoplasm)
   Genes: YALI0A08668g

940. usage_prot_Q6CHJ3
   prot_pool => prot_Q6CHJ3  (cytoplasm)
   Genes: YALI0A08217g

941. usage_prot_Q6CHK1
   => prot_Q6CHK1  (cytoplasm)
   Genes: YALI0A08041g

942. usage_prot_Q6CHL8
   prot_pool => prot_Q6CHL8  (cytoplasm)
   Genes: YALI0A07579g

943. usage_prot_Q6CHM0
   prot_pool => prot_Q6CHM0  (cytoplasm)
   Genes: YALI0A07447g

944. usage_prot_Q6CHM5
   prot_pool => prot_Q6CHM5  (cytoplasm)
   Genes: YALI0A07142g

945. usage_prot_Q6CHN2
   => prot_Q6CHN2  (cytoplasm)
   Genes: YALI0A06974g

946. usage_prot_Q6CHP1
   => prot_Q6CHP1  (cytoplasm)
   Genes: YALI0A06787g

947. usage_prot_Q6CHP7
   => prot_Q6CHP7  (cytoplasm)
   Genes: YALI0A06655g

948. usage_prot_Q6CHQ0
   prot_pool => prot_Q6CHQ0  (cytoplasm)
   Genes: YALI0A06589g

949. usage_prot_Q6CHS7
   => prot_Q6CHS7  (cytoplasm)
   Genes: YALI0A05379g

950. usage_prot_Q6CHU1
   => prot_Q6CHU1  (cytoplasm)
   Genes: YALI0A04983g

951. usage_prot_Q6CHV1
   prot_pool => prot_Q6CHV1  (cytoplasm)
   Genes: YALI0A04675g

952. usage_prot_Q6CHZ3
   prot_pool => prot_Q6CHZ3  (cytoplasm)
   Genes: YALI0A03135g

953. usage_prot_Q6CI02
   => prot_Q6CI02  (cytoplasm)
   Genes: YALI0A02915g

954. usage_prot_Q6CI15
   => prot_Q6CI15  (cytoplasm)
   Genes: YALI0A02541g

955. usage_prot_Q6CI19
   => prot_Q6CI19  (cytoplasm)
   Genes: YALI0A02453g

956. usage_prot_Q6CI26
   => prot_Q6CI26  (cytoplasm)
   Genes: YALI0A02310g

957. usage_prot_Q6CI29
   prot_pool => prot_Q6CI29  (cytoplasm)
   Genes: YALI0A02244g

958. usage_prot_Q6CI42
   prot_pool => prot_Q6CI42  (cytoplasm)
   Genes: YALI0A01958g

959. usage_prot_Q6CI67
   => prot_Q6CI67  (cytoplasm)
   Genes: YALI0A01133g

960. usage_prot_Q6CI68
   prot_pool => prot_Q6CI68  (cytoplasm)
   Genes: YALI0A01111g

961. usage_prot_Q6CI92
   prot_pool => prot_Q6CI92  (cytoplasm)
   Genes: YALI0A00528g

962. usage_prot_Q6CIA2
   => prot_Q6CIA2  (cytoplasm)
   Genes: YALI0A00264g

963. usage_prot_Q6L8K7
   => prot_Q6L8K7  (cytoplasm)
   Genes: YALI0E11099g

964. usage_prot_Q99145
   => prot_Q99145  (cytoplasm)
   Genes: YALI0C05170g

965. usage_prot_Q99148
   => prot_Q99148  (cytoplasm)
   Genes: YALI0F21010g

966. usage_prot_Q9UVF4
   => prot_Q9UVF4  (cytoplasm)
   Genes: YALI0B02948g

967. usage_prot_Q9Y753
   => prot_Q9Y753  (cytoplasm)
   Genes: YALI0A10076g

968. usage_prot_W0TYM5
   => prot_W0TYM5  (cytoplasm)
   Genes: YALI0E11355g

969. usage_prot_W0TYP2
   => prot_W0TYP2  (cytoplasm)
   Genes: YALI0B11154g

970. usage_prot_standard
   prot_pool => prot_standard  (cytoplasm)
   Genes: std [standard]

971. 5'-nucleotidase (dUMP) (1618)
   H2O + dUMP + 0.834667 prot_standard => phosphate + 2'-deoxyuridine  (cytoplasm)

972. deoxyuridine kinase (ATP:deoxyuridine) (1734)
   ATP + 2'-deoxyuridine + 0.834667 prot_standard => H+_p+1 + ADP + dUMP  (cytoplasm)

973. 5-formethyltetrahydrofolate cyclo-ligase (1623)
   ATP [mitochondrion] + 5-formyltetrahydrofolic acid [mitochondrion] + 0.834667 prot_standard [cytoplasm] => ADP [mitochondrion] + phosphate [mitochondrion] + 5,10-methenyl-THF [mitochondrion]

974. 5-formyltetrahydrofolate:10-formyltetrahydrofolate isomerase (1624)
   ATP + 5-formyltetrahydrofolic acid + H2O + 0.834667 prot_standard => H+_p+1 + ADP + phosphate + 10-formyl-THF  (cytoplasm)

975. cholestenol delta-isomerase, lumped reaction (1682)
   oxygen + S-adenosyl-L-methionine + zymosterol + 0.834667 prot_standard => H+_p+1 + S-adenosyl-L-homocysteine + 2 H2O + ergosta-5,7,22,24(28)-tetraen-3beta-ol  (cytoplasm) Closed in the default model.

976. chorismate pyruvate lyase (1685)
   chorismate + 0.834667 prot_standard => 4-hydroxybenzoate + pyruvate  (cytoplasm)

977. CMP nucleosidase (1690)
   H2O + CMP + 0.834667 prot_standard => cytosine + ribose-5-phosphate  (cytoplasm)

978. diamine transaminase (1739)
   acetyl-CoA + spermine + 0.834667 prot_standard => H+_p+1 + CoA + N(1)-acetylspermine  (cytoplasm)

979. dihydroneopterin triphosphate pyrophosphatase (1744)
   7,8-dihydroneopterin 3'-triphosphate + H2O + 0.834667 prot_standard => H+_p+1 + diphosphate + 7,8-dihydroneopterin 3'-phosphate  (cytoplasm)

980. fructose-1-phosphate kinase (1797)
   ATP + D-fructose 1-phosphate + 0.834667 prot_standard => H+_p+1 + ADP + D-fructose 1,6-bisphosphate  (cytoplasm)

981. guanosine kinase (1821)
   ATP + guanosine + 0.834667 prot_standard => H+_p+1 + ADP + GMP  (cytoplasm)

982. RNA pseudoreaction (xRNA)
   0.059363 UMP + 0.055401 AMP + 0.050871 GMP + 0.05721 CMP => RNA  (cytoplasm)

983. insosine kinase (1850)
   ATP + inosine + 0.834667 prot_standard => H+_p+1 + ADP + IMP  (cytoplasm)

984. nucleoside-diphosphatase (dGDP) (1974)
   H2O + dGDP + 0.834667 prot_standard => H+_p+1 + phosphate + dGMP  (cytoplasm)

985. DNA pseudoreaction (xDNA)
   0.010436 dCMP + 0.009226 dGMP + 0.010353 dTMP + 0.01007 dAMP => DNA  (cytoplasm)

986. nucleoside-triphosphatase (dGTP) (1975)
   H2O + dGTP + 0.834667 prot_standard => H+_p+1 + phosphate + dGDP  (cytoplasm)

987. panthetheine-phosphate adenylyltransferase (1997)
   pantetheine 4'-phosphate [mitochondrion] + H+_p+1 [mitochondrion] + ATP [mitochondrion] + 0.834667 prot_standard [cytoplasm] => diphosphate [mitochondrion] + 3'-dephospho-CoA [mitochondrion]

988. pyridoxal kinase (2025)
   ATP + pyridoxal + 0.834667 prot_standard => H+_p+1 + ADP + pyridoxal 5'-phosphate  (cytoplasm)

989. pyridoxamine kinase (2026)
   ATP + pyridoxamine + 0.834667 prot_standard => H+_p+1 + ADP + pyridoxamine 5'-phosphate  (cytoplasm)

990. pyridoxamine phosphatase (2027)
   H2O + pyridoxamine 5'-phosphate + 0.834667 prot_standard => phosphate + pyridoxamine  (cytoplasm)

991. pyrimidine phosphatase (2030)
   H2O + 5-amino-6-(5-phosphoribitylamino)uracil + 0.834667 prot_standard => phosphate + 5-amino-6-(D-ribitylamino)uracil  (cytoplasm)

992. thiamine-phosphate kinase (2069)
   ATP + TMP + 0.834667 prot_standard => ADP + TDP  (cytoplasm)

993. thymidine kinase (ATP:thymidine) (2074)
   ATP + thymidine + 0.834667 prot_standard => H+_p+1 + ADP + dTMP  (cytoplasm)

994. PA kinase, vacuolar membrane (3340g)
   ATP [vacuolar membrane] + phosphatidate [vacuolar membrane] + 0.834667 prot_standard [cytoplasm] => 1,2-diacylglycerol 3-diphosphate [vacuolar membrane] + ADP [vacuolar membrane]

995. PA kinase, vacuolar membrane (reversible) (3340g_REV)
   1,2-diacylglycerol 3-diphosphate [vacuolar membrane] + ADP [vacuolar membrane] + 0.834667 prot_standard [cytoplasm] => ATP [vacuolar membrane] + phosphatidate [vacuolar membrane]

996. L-asparaginase (679)
   L-asparagine + H2O + 0.834667 prot_standard => L-aspartate + ammonium  (cytoplasm)

997. L-asparaginase (reversible) (679_REV)
   L-aspartate + ammonium + 0.834667 prot_standard => L-asparagine + H2O  (cytoplasm)

998. protein pseudoreaction (xPROTEIN)
   0.109538 L-valine + 0.360081 L-alanine + 0.154616 L-glutamine + 0.118262 L-aspartate + 0.323308 L-glycine + 0.0796065 L-arginine + 0.118243 L-asparagine + 0.180503 L-serine + 0.00230273 L-cysteine + 0.154635 L-glutamate + 0.0341612 L-histidine + 0.0280436 L-methionine + 0.0574199 L-isoleucine + 0.130841 L-proline + 0.133485 L-threonine + 0.00136566 L-tryptophan + 0.123347 L-leucine + 0.174353 L-lysine + 0.052351 L-phenylalanine + 0.0261733 L-tyrosine => 0.634012 protein  (cytoplasm)

999. glycerol transport, mm - cy (extra)
   glycerol [mitochondrial membrane] => glycerol [cytoplasm]

1000. glycerol transport, mm - cy (reversible) (extra_REV)
   glycerol [cytoplasm] => glycerol [mitochondrial membrane]